Propanoate metabolism in Prevotella sp. CAG:1058 (metagenomic species pangenome msp_0774)
Subsystem of Gut microbiome atlas model msp_0774, a genome-scale metabolic model of Prevotella sp. CAG:1058 (metagenomic species pangenome msp_0774). It holds 9 reactions.
The model file names no subsystems; reactions are grouped by the subsystem or pathway that their identifiers have in BiGG, VMH, KEGG or MetaCyc, so a group may be only a fragment of its pathway.

- CoA + Propionyladenylate => AMP + Propionyl-CoA in the cytosol. Propinol adenylate:CoA ligase (AMP-forming) (EC 6.2.1.1, 6.2.1.17), no gene assigned.
- Phosphate + H+ + Propionyl-CoA <=> CoA + Propionyl phosphate in the cytosol. acetyl-CoA:phosphate acetyltransferase (EC 2.3.1.8), no gene assigned.
- ADP + Propionyl phosphate => ATP + H+ + Propionate in the cytosol. ATP:acetate phosphotransferase (EC 2.7.2.1, 2.7.2.15), no gene assigned.
- Propionyl-CoA + Electron-transferring flavoprotein <=> Acrylyl-CoA + Reduced electron-transferring flavoprotein in the cytosol. Propanoyl-CoA:(acceptor) 2,3-oxidoreductase (EC 1.3.99.3), no gene assigned.
- CoA + 2-Oxobutyrate + 2 Oxidizedferredoxin <=> CO2 + 2 H+ + Propionyl-CoA + 2 Reducedferredoxin in the cytosol. 2-oxobutanoate:ferredoxin 2-oxidoreductase (CoA-propanoylating) (EC 1.2.7.1, 1.2.7.2), no gene assigned.
- NADH + H+ + 2-Oxobutyrate => NAD + 2-Hydroxybutyrate in the cytosol. 2-Hydroxybutyrate:NAD+ oxidoreductase (EC 1.1.1.27), no gene assigned.
- Glycerone-phosphate => Phosphate + H+ + 2-Oxopropanal in the cytosol. Glycerone-phosphate phospho-lyase (EC 4.2.3.3), no gene assigned.
- PPi + Propionyladenylate => ATP + H+ + Propionate in the cytosol. Propanoate:CoA ligase (AMP-forming) (EC 6.2.1.1, 6.2.1.17), no gene assigned.
- NADH + H+ + L-Lactaldehyde => NAD + 1,2-Propanediol in the cytosol. Propane-1,2-diol:NAD+ oxidoreductase (EC 1.1.1.77), no gene assigned.